# Biosynthesis of secondary metabolites - Blattabacterium sp. (Blatta orientalis) (part 2 of 2)
KEGG pathway bbq01110
Organism: Blattabacterium sp. (Blatta orientalis) (Prokaryotes > Bacteria > Bacteroidota > Blattabacterium)
Projected from a reference pathway through KEGG orthologs, so not all of it need apply to this organism.

Further reactions:
- 2-Methoxy-6-all-trans-polyprenyl-1,4-benzoquinol <=> 5-Methoxy-2-methyl-3-(all-trans-polyprenyl)benzene-1,4-diol. S-Adenosyl-L-methionine + 2-Methoxy-6-all-trans-polyprenyl-1,4-benzoquinol <=> S-Adenosyl-L-homocysteine + 5-Methoxy-2-methyl-3-(all-trans-polyprenyl)benzene-1,4-diol (R09737, EC 2.1.1.201). Catalysed by demethylmenaquinone methyltransferase / 2-methoxy-6-polyprenyl-1,4-benzoquinol methylase: BLBBOR_112.
- D-Mannose 6-phosphate <=> D-Mannose 1-phosphate (R01818, EC 5.4.2.8). Catalysed by phosphomannomutase: BLBBOR_161.
- Anthraniloyl-CoA <=> 2-Methylquinolin-4-ol. Anthraniloyl-CoA + 2 Malonyl-CoA <=> 2-Methylquinolin-4-ol + 3 CO2 + 3 CoA (R12049, EC 2.3.1.-). Catalysed by acyl carrier protein: BLBBOR_080.
- Indoleglycerol phosphate <=> Indole. Indoleglycerol phosphate <=> Indole + D-Glyceraldehyde 3-phosphate (R02340, EC 4.2.1.20). Catalysed by tryptophan synthase alpha chain: BLBBOR_422; tryptophan synthase beta chain: BLBBOR_421.
- L-Methionine <=> S-Adenosyl-L-methionine. Orthophosphate + Diphosphate + S-Adenosyl-L-methionine <=> ATP + L-Methionine + H2O (R00177, EC 2.5.1.6). Catalysed by S-adenosylmethionine synthetase: BLBBOR_344.
- (R)-5-Diphosphomevalonate <=> Isopentenyl diphosphate. ATP + (R)-5-Diphosphomevalonate <=> ADP + Orthophosphate + Isopentenyl diphosphate + CO2 (R01121, EC 4.1.1.33). Catalysed by diphosphomevalonate decarboxylase: BLBBOR_356.
- (S)-Malate <=> Oxaloacetate. (S)-Malate + NAD+ <=> Oxaloacetate + NADH + H+ (R00342, EC 1.1.1.37). Catalysed by malate dehydrogenase: BLBBOR_613.
- ADP-glucose <=> Amylose. ADP-glucose + Amylose <=> ADP + Amylose (R02421, EC 2.4.1.21). Catalysed by starch synthase: BLBBOR_287.
- D-Glucose 1-phosphate <=> dTDP-glucose. dTTP + D-Glucose 1-phosphate <=> Diphosphate + dTDP-glucose (R02328, EC 2.7.7.24). Catalysed by glucose-1-phosphate thymidylyltransferase: BLBBOR_600.
- L-Arogenate <=> L-Phenylalanine. L-Arogenate <=> L-Phenylalanine + H2O + CO2 (R00691, EC 4.2.1.51). Catalysed by prephenate dehydratase: BLBBOR_340.
- trans,trans-Farnesyl diphosphate <=> di-trans,poly-cis-Undecaprenyl diphosphate. trans,trans-Farnesyl diphosphate + 8 Isopentenyl diphosphate <=> di-trans,poly-cis-Undecaprenyl diphosphate + 8 Diphosphate (R06447, EC 2.5.1.31). Catalysed by undecaprenyl diphosphate synthase: BLBBOR_089.
- trans,trans-Farnesyl diphosphate <=> all-trans-Octaprenyl diphosphate. trans,trans-Farnesyl diphosphate + 5 Isopentenyl diphosphate <=> all-trans-Octaprenyl diphosphate + 5 Diphosphate (R09248, EC 2.5.1.90). Catalysed by octaprenyl-diphosphate synthase: BLBBOR_302.
- Acyl-carrier protein + Malonyl-CoA <=> Malonyl-[acyl-carrier protein]. Malonyl-CoA + Acyl-carrier protein <=> CoA + Malonyl-[acyl-carrier protein] (R01626, EC 2.3.1.39). Catalysed by [acyl-carrier-protein] S-malonyltransferase: BLBBOR_535.
- Acetyl-CoA <=> Malonyl-CoA. ATP + Acetyl-CoA + HCO3- <=> ADP + Orthophosphate + Malonyl-CoA (R00742, EC 6.4.1.2). Catalysed by acetyl-CoA carboxylase, biotin carboxylase subunit: BLBBOR_514; acetyl-CoA carboxylase carboxyl transferase subunit alpha: BLBBOR_158; acetyl-CoA carboxylase carboxyl transferase subunit beta: BLBBOR_474; acetyl-CoA carboxylase biotin carboxyl carrier protein: BLBBOR_513.
- Malonyl-CoA <=> Dodecanoyl-[acyl-carrier protein]. Malonyl-CoA + Acetyl-CoA <=> Dodecanoyl-[acyl-carrier protein] (R11671). Catalysed by 3-oxoacyl-[acyl-carrier protein] reductase: BLBBOR_059; enoyl-[acyl-carrier protein] reductase I: BLBBOR_345; [acyl-carrier-protein] S-malonyltransferase: BLBBOR_535.
- L-Aspartate <=> Oxaloacetate. L-Aspartate + 2-Oxoglutarate <=> Oxaloacetate + L-Glutamate (R00355, EC 2.6.1.1). Catalysed by aspartate aminotransferase: BLBBOR_354.
- Oxaloacetate <=> Phosphoenolpyruvate. ATP + Oxaloacetate <=> ADP + Phosphoenolpyruvate + CO2 (R00341, EC 4.1.1.49). Catalysed by phosphoenolpyruvate carboxykinase (ATP): BLBBOR_079.
- Pyruvate <=> Acetyl-CoA. Pyruvate + CoA + NAD+ <=> Acetyl-CoA + CO2 + NADH + H+ (R00209, EC 1.2.1.104). Catalysed by pyruvate dehydrogenase E1 component subunit alpha: BLBBOR_101; pyruvate dehydrogenase E1 component subunit beta: BLBBOR_442; dihydrolipoyl dehydrogenase: BLBBOR_151, BLBBOR_218; pyruvate dehydrogenase E2 component (dihydrolipoyllysine-residue acetyltransferase): BLBBOR_100.
- L-Tyrosine <=> 3-(4-Hydroxyphenyl)pyruvate. L-Tyrosine + 2-Oxoglutarate <=> 3-(4-Hydroxyphenyl)pyruvate + L-Glutamate (R00734, EC 2.6.1.1, 2.6.1.9). Catalysed by aspartate aminotransferase: BLBBOR_354; histidinol-phosphate aminotransferase: BLBBOR_431.
- Dimethylallyl diphosphate <=> tRNA containing 6-isopentenyladenosine. Dimethylallyl diphosphate + tRNA adenine <=> Diphosphate + tRNA containing 6-isopentenyladenosine (R01122, EC 2.5.1.75). Catalysed by tRNA dimethylallyltransferase: BLBBOR_187.
- 2-Oxoglutarate <=> Succinyl-CoA. 2-Oxoglutarate + CoA + NAD+ <=> Succinyl-CoA + CO2 + NADH + H+ (R08549, EC 1.2.1.105). Catalysed by 2-oxoglutarate dehydrogenase E1 component: BLBBOR_592; dihydrolipoyl dehydrogenase: BLBBOR_151, BLBBOR_218; 2-oxoglutarate dehydrogenase E2 component (dihydrolipoamide succinyltransferase): BLBBOR_012, BLBBOR_591.
- N-Acetyl-L-glutamate <=> N-Acetyl-L-glutamate 5-phosphate. ATP + N-Acetyl-L-glutamate <=> ADP + N-Acetyl-L-glutamate 5-phosphate (R02649, EC 2.7.2.8). Catalysed by acetylglutamate kinase: BLBBOR_318.
- 3-Phospho-D-glycerate <=> 3-Phospho-D-glyceroyl phosphate. ATP + 3-Phospho-D-glycerate <=> ADP + 3-Phospho-D-glyceroyl phosphate (R01512, EC 2.7.2.3). Catalysed by phosphoglycerate kinase: BLBBOR_293.
- 3-Phospho-D-glycerate <=> 3-Phosphonooxypyruvate. 3-Phospho-D-glycerate + NAD+ <=> 3-Phosphonooxypyruvate + NADH + H+ (R01513, EC 1.1.1.95). Catalysed by D-3-phosphoglycerate dehydrogenase / 2-oxoglutarate reductase: BLBBOR_282.
- L-Serine <=> Pyruvate. L-Serine <=> Pyruvate + Ammonia (R00220, EC 4.3.1.19). Catalysed by threonine dehydratase: BLBBOR_549.
- O-Phospho-L-serine <=> 3-Phosphonooxypyruvate. O-Phospho-L-serine + 2-Oxoglutarate <=> 3-Phosphonooxypyruvate + L-Glutamate (R04173, EC 2.6.1.52). Catalysed by phosphoserine aminotransferase: BLBBOR_424.
- L-Cystathionine <=> L-Cysteine. L-Cystathionine + H2O <=> L-Cysteine + Ammonia + 2-Oxobutanoate (R01001, EC 4.4.1.1). Catalysed by cystathionine gamma-lyase / homocysteine desulfhydrase: BLBBOR_564.
- 2-(2'-Methylthio)ethylmalic acid <=> 3-(2'-Methylthio)ethylmalic acid (R08620, EC 4.2.1.170). Catalysed by 3-isopropylmalate/(R)-2-methylmalate dehydratase large subunit: BLBBOR_070.
- 2-Oxo-5-methylthiopentanoic acid <=> Homomethionine. 2-Oxo-5-methylthiopentanoic acid + L-Amino acid <=> Homomethionine + 2-Oxo acid (R08622, EC 2.6.1.-). Catalysed by branched-chain amino acid aminotransferase: BLBBOR_451.
- L-Homocysteine <=> L-Methionine. 5-Methyltetrahydropteroyltri-L-glutamate + L-Homocysteine <=> Tetrahydropteroyltri-L-glutamate + L-Methionine (R04405, EC 2.1.1.14). Catalysed by 5-methyltetrahydropteroyltriglutamate--homocysteine methyltransferase: BLBBOR_116.
- 2-Phospho-D-glycerate <=> Phosphoenolpyruvate. 2-Phospho-D-glycerate <=> Phosphoenolpyruvate + H2O (R00658, EC 4.2.1.11). Catalysed by enolase 1/2/3: BLBBOR_268.
- 2-Phospho-D-glycerate <=> 3-Phospho-D-glycerate (R01518, EC 5.4.2.12). Catalysed by 2,3-bisphosphoglycerate-independent phosphoglycerate mutase: BLBBOR_235.
- Ammonia <=> L-Glutamine. L-Glutamine + H2O <=> L-Glutamate + Ammonia (R00256, EC 6.3.5.5). Catalysed by carbamoyl-phosphate synthase large subunit: BLBBOR_316; carbamoyl-phosphate synthase small subunit: BLBBOR_315.
- ATP + Glycerol <=> ADP + sn-Glycerol 3-phosphate (R00847, EC 2.7.1.30). Catalysed by glycerol kinase: BLBBOR_455.
- CDP-diacylglycerol <=> Phosphatidylserine. CDP-diacylglycerol + L-Serine <=> CMP + Phosphatidylserine (R01800, EC 2.7.8.8). Catalysed by CDP-diacylglycerol---serine O-phosphatidyltransferase: BLBBOR_529.
- Phosphatidylserine <=> Phosphatidylethanolamine. Phosphatidylserine <=> Phosphatidylethanolamine + CO2 (R02055, EC 4.1.1.65). Catalysed by phosphatidylserine decarboxylase: BLBBOR_229.
- Phosphatidate <=> CDP-diacylglycerol. CTP + Phosphatidate <=> Diphosphate + CDP-diacylglycerol (R01799, EC 2.7.7.41). Catalysed by phosphatidate cytidylyltransferase: BLBBOR_228.
- Phosphatidate <=> 1-Acyl-sn-glycerol 3-phosphate. Phosphatidate + CoA <=> 1-Acyl-sn-glycerol 3-phosphate + Acyl-CoA (R02241, EC 2.3.1.51). Catalysed by 1-acyl-sn-glycerol-3-phosphate acyltransferase: BLBBOR_505.
- ADP <=> ATP. ATP + NDP <=> ADP + Nucleoside triphosphate (R00331, EC 2.7.4.6). Catalysed by nucleoside-diphosphate kinase: BLBBOR_449.
- N-Acetyl-L-glutamate 5-semialdehyde <=> N-Acetyl-L-glutamate 5-phosphate. N-Acetyl-L-glutamate 5-semialdehyde + Orthophosphate + NADP+ <=> N-Acetyl-L-glutamate 5-phosphate + NADPH + H+ (R03443, EC 1.2.1.38). Catalysed by N-acetyl-gamma-glutamyl-phosphate reductase: BLBBOR_313.
- sn-Glycerol 3-phosphate <=> Glycerone phosphate. sn-Glycerol 3-phosphate + FAD <=> Glycerone phosphate + FADH2 (R00848, EC 1.1.5.3). Catalysed by glycerol-3-phosphate dehydrogenase: BLBBOR_454.
- D-Ribulose 5-phosphate <=> D-Xylulose 5-phosphate (R01529, EC 5.1.3.1). Catalysed by ribulose-phosphate 3-epimerase: BLBBOR_346.
- 2-Polyprenyl-6-methoxy-1,4-benzoquinone <=> 2-Polyprenyl-3-methyl-6-methoxy-1,4-benzoquinone. 2-Polyprenyl-6-methoxy-1,4-benzoquinone + S-Adenosyl-L-methionine <=> 2-Polyprenyl-3-methyl-6-methoxy-1,4-benzoquinone + S-Adenosyl-L-homocysteine (R08774). Catalysed by demethylmenaquinone methyltransferase / 2-methoxy-6-polyprenyl-1,4-benzoquinol methylase: BLBBOR_112.
- D-Fructose 1,6-bisphosphate <=> Glycerone phosphate + D-Glyceraldehyde 3-phosphate (R01068, EC 4.1.2.13). Catalysed by fructose-bisphosphate aldolase, class II: BLBBOR_473.
- D-Glyceraldehyde 3-phosphate <=> Glycerone phosphate (R01015, EC 5.3.1.1). Catalysed by triosephosphate isomerase (TIM): BLBBOR_106.
- D-Glyceraldehyde 3-phosphate <=> 3-Phospho-D-glyceroyl phosphate. D-Glyceraldehyde 3-phosphate + Orthophosphate + NAD+ <=> 3-Phospho-D-glyceroyl phosphate + NADH + H+ (R01061, EC 1.2.1.12). Catalysed by glyceraldehyde 3-phosphate dehydrogenase (phosphorylating): BLBBOR_045.
- D-Glyceraldehyde 3-phosphate + D-Fructose 6-phosphate <=> D-Erythrose 4-phosphate + D-Xylulose 5-phosphate. D-Fructose 6-phosphate + D-Glyceraldehyde 3-phosphate <=> D-Erythrose 4-phosphate + D-Xylulose 5-phosphate (R01067, EC 2.2.1.1). Catalysed by transketolase: BLBBOR_400, BLBBOR_401.
- D-Glyceraldehyde 3-phosphate + Sedoheptulose 7-phosphate <=> D-Xylulose 5-phosphate + D-Ribose 5-phosphate. Sedoheptulose 7-phosphate + D-Glyceraldehyde 3-phosphate <=> D-Ribose 5-phosphate + D-Xylulose 5-phosphate (R01641, EC 2.2.1.1). Catalysed by transketolase: BLBBOR_400, BLBBOR_401.
- D-Ribose 5-phosphate <=> 5-Phospho-alpha-D-ribose 1-diphosphate. ATP + D-Ribose 5-phosphate <=> AMP + 5-Phospho-alpha-D-ribose 1-diphosphate (R01049, EC 2.7.6.1). Catalysed by ribose-phosphate pyrophosphokinase: BLBBOR_494.
- D-Ribose 5-phosphate <=> D-Ribulose 5-phosphate (R01056, EC 5.3.1.6). Catalysed by ribose 5-phosphate isomerase B: BLBBOR_294.
- D-Glyceraldehyde 3-phosphate + Sedoheptulose 7-phosphate <=> D-Erythrose 4-phosphate + D-Fructose 6-phosphate. Sedoheptulose 7-phosphate + D-Glyceraldehyde 3-phosphate <=> D-Erythrose 4-phosphate + D-Fructose 6-phosphate (R08575, EC 2.2.1.2). Catalysed by transaldolase: BLBBOR_217.
- D-Fructose 6-phosphate <=> D-Fructose 1,6-bisphosphate. D-Fructose 1,6-bisphosphate + H2O <=> D-Fructose 6-phosphate + Orthophosphate (R00762, EC 3.1.3.11). Catalysed by fructose-1,6-bisphosphatase I: BLBBOR_506.
- 2-Oxoadipate <=> Glutaryl-CoA. 2-Oxoadipate + CoA + NAD+ <=> Glutaryl-CoA + CO2 + NADH + H+ (R01933, EC 1.2.1.-). Catalysed by dihydrolipoyl dehydrogenase: BLBBOR_151, BLBBOR_218; 2-oxoglutarate dehydrogenase E2 component (dihydrolipoamide succinyltransferase): BLBBOR_012, BLBBOR_591.
- Indole <=> L-Tryptophan. L-Serine + Indole <=> L-Tryptophan + H2O (R00674, EC 4.2.1.20). Catalysed by tryptophan synthase alpha chain: BLBBOR_422; tryptophan synthase beta chain: BLBBOR_421.
- L-Arginine <=> Agmatine. L-Arginine <=> Agmatine + CO2 (R00566, EC 4.1.1.19). Catalysed by arginine decarboxylase: BLBBOR_062.
- Agmatine <=> Putrescine. Agmatine + H2O <=> Putrescine + Urea (R01157, EC 3.5.3.11). Catalysed by agmatinase: BLBBOR_061.
- Prephenate <=> 3-(4-Hydroxyphenyl)pyruvate. Prephenate + NAD+ <=> 3-(4-Hydroxyphenyl)pyruvate + CO2 + NADH + H+ (R01728, EC 1.3.1.12). Catalysed by prephenate dehydrogenase: BLBBOR_342.
- (S)-Malate <=> Fumarate. (S)-Malate <=> Fumarate + H2O (R01082, EC 4.2.1.2). Catalysed by fumarate hydratase, class II: BLBBOR_533.
- Succinate <=> Succinyl-CoA. ATP + Succinate + CoA <=> ADP + Orthophosphate + Succinyl-CoA (R00405, EC 6.2.1.5). Catalysed by succinyl-CoA synthetase alpha subunit: BLBBOR_041; succinyl-CoA synthetase beta subunit: BLBBOR_587.
- Succinate <=> Fumarate. Quinone + Succinate <=> Hydroquinone + Fumarate (R02164, EC 1.3.5.1). Catalysed by succinate dehydrogenase flavoprotein subunit: BLBBOR_156; succinate dehydrogenase iron-sulfur subunit: BLBBOR_157; succinate dehydrogenase cytochrome b subunit: BLBBOR_155.
- L-Threonine <=> 2-Oxobutanoate. L-Threonine <=> 2-Oxobutanoate + Ammonia (R00996, EC 4.3.1.19). Catalysed by threonine dehydratase: BLBBOR_549.
- Aminofructose 6-phosphate <=> Iminoerythrose 4-phosphate. Aminofructose 6-phosphate + D-Ribose 5-phosphate <=> Iminoerythrose 4-phosphate + Sedoheptulose 7-phosphate (R06590, EC 2.2.1.1). Catalysed by transketolase: BLBBOR_400, BLBBOR_401.
- AMP <=> ADP. ATP + AMP <=> 2 ADP (R00127, EC 2.7.4.3). Catalysed by adenylate kinase: BLBBOR_219.
- IMP <=> 1-(5'-Phosphoribosyl)-5-formamido-4-imidazolecarboxamide. IMP + H2O <=> 1-(5'-Phosphoribosyl)-5-formamido-4-imidazolecarboxamide (R01127, EC 3.5.4.10). Catalysed by phosphoribosylaminoimidazolecarboxamide formyltransferase / IMP cyclohydrolase: BLBBOR_477.
- IMP <=> Xanthosine 5'-phosphate. IMP + NAD+ + H2O <=> Xanthosine 5'-phosphate + NADH + H+ (R01130, EC 1.1.1.205). Catalysed by IMP dehydrogenase: BLBBOR_164.
- Xanthosine 5'-phosphate <=> Xanthosine. Xanthosine 5'-phosphate + H2O <=> Xanthosine + Orthophosphate (R02719, EC 3.1.3.5). Catalysed by 5'/3'-nucleotidase: BLBBOR_487.
- Xanthosine <=> Xanthine. Xanthosine + Orthophosphate <=> Xanthine + alpha-D-Ribose 1-phosphate (R02297, EC 2.4.2.1). Catalysed by purine-nucleoside phosphorylase: BLBBOR_374.
- N-Acetylornithine <=> L-Ornithine. N-Acetylornithine + H2O <=> Acetate + L-Ornithine (R00669, EC 3.5.1.16). Catalysed by acetylornithine deacetylase: BLBBOR_319.
- 5-Phosphoribosylamine <=> 5-Phospho-alpha-D-ribose 1-diphosphate. 5-Phosphoribosylamine + Diphosphate + L-Glutamate <=> L-Glutamine + 5-Phospho-alpha-D-ribose 1-diphosphate + H2O (R01072, EC 2.4.2.14). Catalysed by amidophosphoribosyltransferase: BLBBOR_480.
- L-Leucine <=> 4-Methyl-2-oxopentanoate. L-Leucine + 2-Oxoglutarate <=> 4-Methyl-2-oxopentanoate + L-Glutamate (R01090, EC 2.6.1.42). Catalysed by branched-chain amino acid aminotransferase: BLBBOR_451.
- N-Acetylornithine <=> N-Acetyl-L-glutamate 5-semialdehyde. N-Acetylornithine + 2-Oxoglutarate <=> N-Acetyl-L-glutamate 5-semialdehyde + L-Glutamate (R02283, EC 2.6.1.11). Catalysed by acetylornithine/N-succinyldiaminopimelate aminotransferase: BLBBOR_005, BLBBOR_314.
- 5-Phosphoribosylamine <=> 5'-Phosphoribosylglycinamide. ATP + 5-Phosphoribosylamine + Glycine <=> ADP + Orthophosphate + 5'-Phosphoribosylglycinamide (R04144, EC 6.3.4.13). Catalysed by phosphoribosylamine---glycine ligase: BLBBOR_476.
- 5'-Phosphoribosylglycinamide <=> 5'-Phosphoribosyl-N-formylglycinamide. 10-Formyltetrahydrofolate + 5'-Phosphoribosylglycinamide <=> Tetrahydrofolate + 5'-Phosphoribosyl-N-formylglycinamide (R04325, EC 2.1.2.2). Catalysed by phosphoribosylglycinamide formyltransferase 1: BLBBOR_478.
- 5'-Phosphoribosyl-N-formylglycinamide <=> 2-(Formamido)-N1-(5'-phosphoribosyl)acetamidine. ATP + 5'-Phosphoribosyl-N-formylglycinamide + L-Glutamine + H2O <=> ADP + Orthophosphate + 2-(Formamido)-N1-(5'-phosphoribosyl)acetamidine + L-Glutamate (R04463, EC 6.3.5.3). Catalysed by phosphoribosylformylglycinamidine synthase: BLBBOR_483.
- 2-(Formamido)-N1-(5'-phosphoribosyl)acetamidine <=> Aminoimidazole ribotide. ATP + 2-(Formamido)-N1-(5'-phosphoribosyl)acetamidine <=> ADP + Orthophosphate + Aminoimidazole ribotide (R04208, EC 6.3.3.1). Catalysed by phosphoribosylformylglycinamidine cyclo-ligase: BLBBOR_479.
- 5-Carboxyamino-1-(5-phospho-D-ribosyl)imidazole <=> 1-(5-Phospho-D-ribosyl)-5-amino-4-imidazolecarboxylate (R07405, EC 5.4.99.18). Catalysed by 5-(carboxyamino)imidazole ribonucleotide mutase: BLBBOR_482.
- 1-(5-Phospho-D-ribosyl)-5-amino-4-imidazolecarboxylate <=> 1-(5'-Phosphoribosyl)-5-amino-4-(N-succinocarboxamide)-imidazole. ATP + 1-(5-Phospho-D-ribosyl)-5-amino-4-imidazolecarboxylate + L-Aspartate <=> ADP + Orthophosphate + 1-(5'-Phosphoribosyl)-5-amino-4-(N-succinocarboxamide)-imidazole (R04591, EC 6.3.2.6). Catalysed by phosphoribosylaminoimidazole-succinocarboxamide synthase: BLBBOR_481.
- 1-(5'-Phosphoribosyl)-5-amino-4-(N-succinocarboxamide)-imidazole <=> 1-(5'-Phosphoribosyl)-5-amino-4-imidazolecarboxamide. 1-(5'-Phosphoribosyl)-5-amino-4-(N-succinocarboxamide)-imidazole <=> Fumarate + 1-(5'-Phosphoribosyl)-5-amino-4-imidazolecarboxamide (R04559, EC 4.3.2.2). Catalysed by adenylosuccinate lyase: BLBBOR_484.
- 1-(5'-Phosphoribosyl)-5-amino-4-imidazolecarboxamide <=> 1-(5'-Phosphoribosyl)-5-formamido-4-imidazolecarboxamide. 10-Formyltetrahydrofolate + 1-(5'-Phosphoribosyl)-5-amino-4-imidazolecarboxamide <=> Tetrahydrofolate + 1-(5'-Phosphoribosyl)-5-formamido-4-imidazolecarboxamide (R04560, EC 2.1.2.3). Catalysed by phosphoribosylaminoimidazolecarboxamide formyltransferase / IMP cyclohydrolase: BLBBOR_477.
- 2-Octaprenyl-6-methoxy-1,4-benzoquinone <=> 2-Octaprenyl-3-methyl-6-methoxy-1,4-benzoquinone. 2-Octaprenyl-6-methoxy-1,4-benzoquinone + S-Adenosyl-L-methionine <=> 2-Octaprenyl-3-methyl-6-methoxy-1,4-benzoquinone + S-Adenosyl-L-homocysteine (R04990). Catalysed by demethylmenaquinone methyltransferase / 2-methoxy-6-polyprenyl-1,4-benzoquinol methylase: BLBBOR_112.
- Enzyme N6-(dihydrolipoyl)lysine + NAD+ <=> Enzyme N6-(lipoyl)lysine + NADH + H+ (R07618, EC 1.8.1.4). Catalysed by dihydrolipoyl dehydrogenase: BLBBOR_151, BLBBOR_218.

Modules complete in this genome:
- Lysine biosynthesis, DAP aminotransferase pathway, aspartate => lysine (M00527)
- Valine/isoleucine biosynthesis, pyruvate => valine / 2-oxobutanoate => isoleucine (M00019)
- Cysteine biosynthesis, serine => cysteine (M00021)
- Tryptophan biosynthesis, chorismate => tryptophan (M00023)
- Histidine biosynthesis, PRPP => histidine (M00026)
- Threonine biosynthesis, aspartate => homoserine => threonine (M00018)
- Leucine biosynthesis, 2-oxoisovalerate => 2-oxoisocaproate (M00432)
